Pathway: Starch and sucrose metabolism - Pseudomonas sp. Y39-6
KEGG pathway psyq00500
Organism: Pseudomonas sp. Y39-6 (Prokaryotes > Bacteria > other Gammaproteobacteria > Pseudomonas)
The steps and any description are KEGG's general ones. This genome's genes are matched to them by orthology.
Class: Metabolism > Carbohydrate metabolism

[Trehalose biosynthesis, D-glucose-1P => trehalose (module M00565, partly present)]
Step 1: D-Glucose 1-phosphate => ADP-glucose. Reaction R00948. No gene is listed for this step.
Step 2: ADP-glucose => Amylose. ADP-glucose + Amylose <=> ADP + Amylose (R02421, EC 2.4.1.21). Catalysed by starch synthase: glgA (HXW90_15050), glgA (HXW90_16295).
Step 3: Amylose <=> Starch (R02110, EC 2.4.1.18). Catalysed by 1,4-alpha-glucan branching enzyme: glgB (HXW90_13740).
Step 4: Starch => Maltodextrin. Starch + n H2O <=> (n+1) Maltodextrin (R11261, EC 3.2.1.68). Catalysed by isoamylase: glgX (HXW90_16320).
Step 5: Maltodextrin <=> 1-alpha-D-[(1->4)-alpha-D-Glucosyl](n-1)-alpha-D-glucopyranoside (R01824, EC 5.4.99.15). Catalysed by (1->4)-alpha-D-glucan 1-alpha-D-glucosylmutase: HXW90_16310.
Step 6: 1-alpha-D-[(1->4)-alpha-D-Glucosyl](n-1)-alpha-D-glucopyranoside => alpha,alpha-Trehalose. 1-alpha-D-[(1->4)-alpha-D-Glucosyl](n-1)-alpha-D-glucopyranoside + H2O <=> alpha,alpha-Trehalose + Maltodextrin (R11256, EC 3.2.1.141). Catalysed by maltooligosyltrehalose trehalohydrolase: treZ (HXW90_16300).

[Glycogen degradation, glycogen => glucose-6P (module M00855, partly present)]
Step 1: Starch => D-Glucose 1-phosphate. Starch + Orthophosphate <=> Amylose + D-Glucose 1-phosphate (R02111, EC 2.4.1.1). Catalysed by glycogen phosphorylase: HXW90_01715, glgP (HXW90_15035); 4-alpha-glucanotransferase: malQ (HXW90_16305).
Step 2: D-Glucose 1-phosphate <=> D-Glucose 6-phosphate (R08639, EC 5.4.2.2). Catalysed by phosphoglucomutase: HXW90_14600; phosphomannomutase / phosphoglucomutase: HXW90_30560.

[Further reactions]
D-Glucose 1-phosphate => UDP-glucose. UTP + D-Glucose 1-phosphate <=> Diphosphate + UDP-glucose (R00289, EC 2.7.7.9). Catalysed by UTP--glucose-1-phosphate uridylyltransferase: galU (HXW90_15915).
D-Glucose => D-Glucose 6-phosphate. ATP + D-Glucose <=> ADP + D-Glucose 6-phosphate (R00299, EC 2.7.1.2). Catalysed by glucokinase: HXW90_25270.
D-Glucose 6-phosphate <=> D-Fructose 6-phosphate (R00771, EC 5.3.1.9). Catalysed by glucose-6-phosphate isomerase: pgi (HXW90_26745).
alpha,alpha'-Trehalose 6-phosphate => D-Glucose + D-Glucose 6-phosphate. H2O + alpha,alpha'-Trehalose 6-phosphate <=> D-Glucose + D-Glucose 6-phosphate (R00837, EC 3.2.1.93). Catalysed by trehalose-6-phosphate hydrolase: treC (HXW90_25640).
alpha,alpha-Trehalose => alpha,alpha'-Trehalose 6-phosphate. alpha,alpha-Trehalose + Protein N(pi)-phospho-L-histidine <=> alpha,alpha'-Trehalose 6-phosphate + Protein histidine (R02780, EC 2.7.1.201). Catalysed by trehalose PTS system EIIBC or EIIBCA component: treP (HXW90_25645).
alpha-Maltose 1-phosphate => Amylose. alpha-Maltose 1-phosphate + Amylose(n) <=> Orthophosphate + Amylose(n+2) (R09994, EC 2.4.99.16). Catalysed by starch synthase (maltosyl-transferring): HXW90_13730.
Cellobiose => D-Glucose. Cellobiose + H2O <=> 2 D-Glucose (R00306, EC 3.2.1.21). Catalysed by beta-glucosidase: bglX (HXW90_07630).
Cellodextrin => Cellobiose + D-Glucose. Cellodextrin + (n-2) H2O <=> (n-2) D-Glucose + Cellobiose (R02887, EC 3.2.1.21). Catalysed by beta-glucosidase: bglX.
Starch <=> Dextrin + Maltose (R02112, EC 3.2.1.1). Catalysed by maltose alpha-D-glucosyltransferase / alpha-amylase: treS (HXW90_13735).
Maltose <=> alpha,alpha-Trehalose (R01557, EC 5.4.99.16). Catalysed by maltose alpha-D-glucosyltransferase / alpha-amylase: treS.
Maltose => D-Glucose + Amylose. Amylose + n D-Glucose <=> n Maltose (R05196, EC 2.4.1.25). Catalysed by 4-alpha-glucanotransferase: malQ.
Maltodextrin => Maltose. Maltodextrin + H2O <=> Maltose (R11262, EC 3.2.1.1). Catalysed by maltose alpha-D-glucosyltransferase / alpha-amylase: treS.
Sucrose => D-Glucose + D-Fructose. Sucrose + H2O <=> D-Fructose + D-Glucose (R00801, EC 3.2.1.26). Catalysed by beta-fructofuranosidase: HXW90_15075.
D-Fructose => D-Fructose 6-phosphate. ATP + D-Fructose <=> ADP + D-Fructose 6-phosphate (R00760, EC 2.7.1.4). Catalysed by fructokinase: HXW90_13620.
Sucrose 6-phosphate => D-Fructose + D-Glucose 6-phosphate. Sucrose 6-phosphate + H2O <=> D-Fructose + D-Glucose 6-phosphate (R03921, EC 3.2.1.26). Catalysed by beta-fructofuranosidase: HXW90_15075.
Sucrose => Levan + D-Glucose. D-Glucose + Levan <=> Sucrose + Levan (R05140, EC 2.4.1.10). Catalysed by levansucrase: HXW90_11830.
beta-D-Glucoside => D-Glucose. beta-D-Glucoside + H2O <=> D-Glucose + ROH (R03527, EC 3.2.1.21). Catalysed by beta-glucosidase: bglX.
